One subsystem of AGORA2 Fusobacterium nucleatum subsp nucleatum ATCC 23726, a genome-scale metabolic model of Fusobacterium nucleatum subsp nucleatum ATCC 23726, version 2.01: 301 reactions (part 1 of 2).

1. 1,5-Diaminopentane diffusion extracellular to periplasm
   1,5-Diaminopentane [extracellular space] ⇌ 1,5-Diaminopentane [periplasm]

2. 1,5-Diaminopentane (cadaverine) export, periplasmatic
   1,5-Diaminopentane [cytosol] → 1,5-Diaminopentane [periplasm]

3. meso-2,6-Diaminoheptanedioate diffusion extracellular to periplasm
   meso-2,6-Diaminoheptanedioate [extracellular space] ⇌ meso-2,6-Diaminoheptanedioate [periplasm]

4. M-diaminopimelic acid ABC transport, periplasmatic
   meso-2,6-Diaminoheptanedioate [periplasm] + ATP [cytosol] + H2O [cytosol] → meso-2,6-Diaminoheptanedioate [cytosol] + ADP [cytosol] + H+ [cytosol] + phosphate [cytosol]

5. 7-Aminoclonazepam diffusion extracellular to periplasm
   7-Aminoclonazepam [extracellular space] ⇌ 7-Aminoclonazepam [periplasm]

6. 7-Aminoclonazepam transport, reversible, hypothetical reaction, periplasmatic
   7-Aminoclonazepam [periplasm] ⇌ 7-Aminoclonazepam [cytosol]

7. acetoacetate diffusion extracellular to periplasm
   Acetoacetate [extracellular space] ⇌ Acetoacetate [periplasm]

8. Acetoacetate Transport via Proton Symport, periplasmatic
   Acetoacetate [periplasm] + H+ [periplasm] ⇌ Acetoacetate [cytosol] + H+ [cytosol]

9. acetaldehyde diffusion extracellular to periplasm
   Acetaldehyde [extracellular space] ⇌ Acetaldehyde [periplasm]

10. Acetaldehyde Reversible Transport, periplasmatic
   Acetaldehyde [periplasm] ⇌ Acetaldehyde [cytosol]

11. N-acetyl-D-glucosamine diffusion extracellular to periplasm
   N-acetyl-D-glucosamine [extracellular space] ⇌ N-acetyl-D-glucosamine [periplasm]

12. N-Acetyl-D-glucosamine transport via PEP:Pyr PTS, periplasmatic
   N-acetyl-D-glucosamine [periplasm] + Phosphoenolpyruvate [cytosol] → N-acetyl-D-glucosamine 6-phosphate(2-) [cytosol] + Pyruvate [cytosol]

13. Transport of Pyruvate Reversible via Proton Symport, periplasmatic
   H+ [periplasm] + Pyruvate [periplasm] ⇌ H+ [cytosol] + Pyruvate [cytosol]

14. acetate diffusion extracellular to periplasm
   Acetate [extracellular space] ⇌ Acetate [periplasm]

15. acetate transporter, periplasmatic
   Acetate [periplasm] ⇌ Acetate [cytosol]

16. Adenine diffusion extracellular to periplasm
   Adenine [extracellular space] ⇌ Adenine [periplasm]

17. Adenosylcobalamin diffusion extracellular to periplasm
   Adenosylcobalamin [extracellular space] ⇌ Adenosylcobalamin [periplasm]

18. Adenosylcobalamin transport via ABC system, periplasmatic
   Adenosylcobalamin [periplasm] + ATP [cytosol] + H2O [cytosol] → Adenosylcobalamin [cytosol] + ADP [cytosol] + H+ [cytosol] + phosphate [cytosol]

19. L-alanyl-L-aspartate diffusion extracellular to periplasm
   L-alanyl-L-aspartate [extracellular space] ⇌ L-alanyl-L-aspartate [periplasm]

20. L-alanyl-L-aspartate transport via ABC system, periplasmatic
   L-alanyl-L-aspartate [periplasm] + ATP [cytosol] + H2O [cytosol] → ADP [cytosol] + L-alanyl-L-aspartate [cytosol] + H+ [cytosol] + phosphate [cytosol]

21. L-alanyl-L-glutamine diffusion extracellular to periplasm
   L-alanyl-L-glutamine [extracellular space] ⇌ L-alanyl-L-glutamine [periplasm]

22. L-alanyl-L-glutamine transport via ABC system, periplasmatic
   L-alanyl-L-glutamine [periplasm] + ATP [cytosol] + H2O [cytosol] → ADP [cytosol] + L-alanyl-L-glutamine [cytosol] + H+ [cytosol] + phosphate [cytosol]

23. L-alanyl-L-glutamate diffusion extracellular to periplasm
   L-alanyl-L-glutamate [extracellular space] ⇌ L-alanyl-L-glutamate [periplasm]

24. L-alanyl-L-glutamate transport via ABC system, periplasmatic
   L-alanyl-L-glutamate [periplasm] + ATP [cytosol] + H2O [cytosol] → ADP [cytosol] + L-alanyl-L-glutamate [cytosol] + H+ [cytosol] + phosphate [cytosol]

25. L-alanylglycine diffusion extracellular to periplasm
   L-alanylglycine [extracellular space] ⇌ L-alanylglycine [periplasm]

26. L-alanylglycine transport via ABC system, periplasmatic
   L-alanylglycine [periplasm] + ATP [cytosol] + H2O [cytosol] → ADP [cytosol] + L-alanylglycine [cytosol] + H+ [cytosol] + phosphate [cytosol]

27. L-alanyl-L-histidine diffusion extracellular to periplasm
   L-alanyl-L-histidine [extracellular space] ⇌ L-alanyl-L-histidine [periplasm]

28. L-alanyl-L-histidine transport via ABC system, periplasmatic
   L-alanyl-L-histidine [periplasm] + ATP [cytosol] + H2O [cytosol] → ADP [cytosol] + L-alanyl-L-histidine [cytosol] + H+ [cytosol] + phosphate [cytosol]

29. L-alanyl-L-leucine diffusion extracellular to periplasm
   L-alanyl-L-leucine [extracellular space] ⇌ L-alanyl-L-leucine [periplasm]

30. L-alanyl-L-leucine transport via ABC system, periplasmatic
   L-alanyl-L-leucine [periplasm] + ATP [cytosol] + H2O [cytosol] → ADP [cytosol] + L-alanyl-L-leucine [cytosol] + H+ [cytosol] + phosphate [cytosol]

31. L-alanyl-L-threonine diffusion extracellular to periplasm
   L-alanyl-L-threonine [extracellular space] ⇌ L-alanyl-L-threonine [periplasm]

32. L-alanyl-L-threonine transport via ABC system, periplasmatic
   L-alanyl-L-threonine [periplasm] + ATP [cytosol] + H2O [cytosol] → ADP [cytosol] + L-alanyl-L-threonine [cytosol] + H+ [cytosol] + phosphate [cytosol]

33. D-alanine diffusion extracellular to periplasm
   D-alanine [extracellular space] ⇌ D-alanine [periplasm]

34. D-Alanine Transport via Proton Symport, periplasmatic
   D-alanine [periplasm] + H+ [periplasm] ⇌ D-alanine [cytosol] + H+ [cytosol]

35. L-alanine diffusion extracellular to periplasm
   L-alanine [extracellular space] ⇌ L-alanine [periplasm]

36. L-alanine transport in via proton symport, periplasmatic
   L-alanine [periplasm] + H+ [periplasm] → L-alanine [cytosol] + H+ [cytosol]

37. Alanine-Sodium symporter, periplasmatic
   L-alanine [periplasm] + Sodium [periplasm] ⇌ L-alanine [cytosol] + Sodium [cytosol]

38. 7-Amino Nitrozepam diffusion extracellular to periplasm
   7-Amino Nitrozepam [extracellular space] ⇌ 7-Amino Nitrozepam [periplasm]

39. 7-Amino Nitrozepam transport, reversible, hypothetical reaction, periplasmatic
   7-Amino Nitrozepam [periplasm] ⇌ 7-Amino Nitrozepam [cytosol]

40. Arbutin diffusion extracellular to periplasm
   Arbutin [extracellular space] ⇌ Arbutin [periplasm]

41. arbutin transport via PEP:Pyr PTS, periplasmatic
   Arbutin [periplasm] + Phosphoenolpyruvate [cytosol] → Arbutin 6-phosphate [cytosol] + Pyruvate [cytosol]

42. L-arginine diffusion extracellular to periplasm
   L-arginine [extracellular space] ⇌ L-arginine [periplasm]

43. L arginine transport in via proton symport, periplasmatic
   L-arginine [periplasm] + H+ [periplasm] → L-arginine [cytosol] + H+ [cytosol]

44. Y+Lat2 Utilized Transport, periplasmatic
   L-arginine [periplasm] + Ornithine [cytosol] ⇌ L-arginine [cytosol] + Ornithine [periplasm]

45. Ornithine diffusion extracellular to periplasm
   Ornithine [extracellular space] ⇌ Ornithine [periplasm]

46. L-asparagine diffusion extracellular to periplasm
   L-asparagine [extracellular space] ⇌ L-asparagine [periplasm]

47. L-asparagine reversible transport via proton symport, periplasmatic
   L-asparagine [periplasm] + H+ [periplasm] ⇌ L-asparagine [cytosol] + H+ [cytosol]

48. arsenite diffusion extracellular to periplasm
   arsenite [extracellular space] ⇌ arsenite [periplasm]

49. arsenite transport via diffusion, periplasmatic
   arsenite [periplasm] ⇌ arsenite [cytosol]

50. arsenate diffusion extracellular to periplasm
   arsenate [extracellular space] ⇌ arsenate [periplasm]

51. Arsenate transport via permease, periplasmatic
   arsenate [periplasm] ⇌ arsenate [cytosol]

52. L-aspartate diffusion extracellular to periplasm
   L-aspartate [extracellular space] ⇌ L-aspartate [periplasm]

53. L-aspartate reversible transport via proton symport, periplasmatic
   L-aspartate [periplasm] + H+ [periplasm] ⇌ L-aspartate [cytosol] + H+ [cytosol]

54. Biotin diffusion extracellular to periplasm
   Biotin [extracellular space] ⇌ Biotin [periplasm]

55. Biotin transport via ABC system, periplasmatic
   ATP [cytosol] + Biotin [periplasm] + H2O [cytosol] → ADP [cytosol] + Biotin [cytosol] + H+ [cytosol] + phosphate [cytosol]

56. butanol diffusion extracellular to periplasm
   butanol [extracellular space] ⇌ butanol [periplasm]

57. Butanol transport via proton symport, reversible, periplasmatic
   butanol [periplasm] + H+ [periplasm] ⇌ butanol [cytosol] + H+ [cytosol]

58. butyrate diffusion extracellular to periplasm
   Butyrate [extracellular space] ⇌ Butyrate [periplasm]

59. Butyrate Transport via Proton Symport, Reversible, periplasmatic
   Butyrate [periplasm] + H+ [periplasm] ⇌ Butyrate [cytosol] + H+ [cytosol]

60. chenodeoxycholate diffusion extracellular to periplasm
   chenodeoxycholate [extracellular space] ⇌ chenodeoxycholate [periplasm]

61. calcium(2+) diffusion extracellular to periplasm, EC 3.6.3.8
   calcium(2+) [extracellular space] ⇌ calcium(2+) [periplasm]

62. Calcium transport via proton antiport, irreversible, periplasmatic
   calcium(2+) [periplasm] + H+ [cytosol] → calcium(2+) [cytosol] + H+ [periplasm]

63. Cob(I)alamin diffusion extracellular to periplasm
   Cob(I)alamin [extracellular space] ⇌ Cob(I)alamin [periplasm]

64. Cob(1)alamin transport via ABC system, periplasmatic, EC 3.6.3.33
   ATP [cytosol] + Cob(I)alamin [periplasm] + H2O [cytosol] → ADP [cytosol] + Cob(I)alamin [cytosol] + H+ [cytosol] + phosphate [cytosol]

65. Cob(II)alamin diffusion extracellular to periplasm
   Cob(II)alamin [extracellular space] ⇌ Cob(II)alamin [periplasm]

66. Cob(II)alamin transport via ABC system, periplasmatic
   ATP [cytosol] + Cob(II)alamin [periplasm] + H2O [cytosol] → ADP [cytosol] + Cob(II)alamin [cytosol] + H+ [cytosol] + phosphate [cytosol]

67. cadmium transport out via ABC system, periplasmatic
   ATP [cytosol] + Cadmium [cytosol] + H2O [cytosol] → ADP [cytosol] + Cadmium [periplasm] + H+ [cytosol] + phosphate [cytosol]

68. Cadmium diffusion extracellular to periplasm
   Cadmium [extracellular space] ⇌ Cadmium [periplasm]

69. L-cysteinylglycine diffusion extracellular to periplasm
   L-cysteinylglycine [extracellular space] ⇌ L-cysteinylglycine [periplasm]

70. L-cysteinylglycine transport via ABC system, periplasmatic
   ATP [cytosol] + L-cysteinylglycine [periplasm] + H2O [cytosol] → ADP [cytosol] + L-cysteinylglycine [cytosol] + H+ [cytosol] + phosphate [cytosol]

71. Chloramphenicol diffusion extracellular to periplasm
   Chloramphenicol [extracellular space] ⇌ Chloramphenicol [periplasm]

72. Chloramphenicol transport, reversible, hypothetical reaction, periplasmatic
   Chloramphenicol [periplasm] ⇌ Chloramphenicol [cytosol]

73. Cholate diffusion extracellular to periplasm
   Cholate [extracellular space] ⇌ Cholate [periplasm]

74. Cholesterol uptake (extracellular), periplasmatic
   cholesterol [periplasm] → cholesterol [cytosol]

75. Citrate diffusion extracellular to periplasm
   Citrate [extracellular space] ⇌ Citrate [periplasm]

76. iron (III) dicitrate transport via ABC system, periplasmatic
   ATP [cytosol] + 2 Citrate [periplasm] + Fe3+ [periplasm] + H2O [cytosol] → ADP [cytosol] + 2 Citrate [cytosol] + Fe3+ [cytosol] + H+ [cytosol] + phosphate [cytosol]

77. Chloride diffusion extracellular to periplasm
   Chloride [extracellular space] ⇌ Chloride [periplasm]

78. Major Facilitator(MFS) TCDB:2.A.1.14.6, periplasmatic
   Chloride [periplasm] ⇌ Chloride [cytosol]

79. carbon dioxide diffusion extracellular to periplasm
   CO2 [extracellular space] ⇌ CO2 [periplasm]

80. CO2 Transporter via Diffusion, periplasmatic
   CO2 [periplasm] ⇌ CO2 [cytosol]

81. Co2+ diffusion extracellular to periplasm
   Co2+ [extracellular space] ⇌ Co2+ [periplasm]

82. cobalt transport in/out via permease (no H+), periplasmatic
   Co2+ [cytosol] ⇌ Co2+ [periplasm]

83. Cobalt transport via ABC system, periplasmatic
   ATP [cytosol] + Co2+ [periplasm] + H2O [cytosol] → ADP [cytosol] + Co2+ [cytosol] + H+ [cytosol] + phosphate [cytosol]

84. chromate transport out via proton antiport, periplasmatic
   chromate [cytosol] + H+ [periplasm] ⇌ chromate [periplasm] + H+ [cytosol]

85. chromate diffusion extracellular to periplasm
   chromate [extracellular space] ⇌ chromate [periplasm]

86. Cu2+ diffusion extracellular to periplasm
   Cu2+ [extracellular space] ⇌ Cu2+ [periplasm]

87. Copper transport via ABC system, periplasmatic
   ATP [cytosol] + Cu2+ [periplasm] + H2O [cytosol] → ADP [cytosol] + Cu2+ [cytosol] + H+ [cytosol] + phosphate [cytosol]

88. Copper export via ATPase, periplasmatic
   ATP [cytosol] + Cu2+ [cytosol] + H2O [cytosol] → ADP [cytosol] + Cu2+ [periplasm] + H+ [cytosol] + phosphate [cytosol]

89. L-cysteine diffusion extracellular to periplasm
   L-cysteine [extracellular space] ⇌ L-cysteine [periplasm]

90. L-cysteine reversible transport via proton symport, periplasmatic
   L-cysteine [periplasm] + H+ [periplasm] ⇌ L-cysteine [cytosol] + H+ [cytosol]

91. Clonazepam diffusion extracellular to periplasm
   Clonazepam [extracellular space] ⇌ Clonazepam [periplasm]

92. Clonazepam transport, reversible, hypothetical reaction, periplasmatic
   Clonazepam [periplasm] ⇌ Clonazepam [cytosol]

93. deoxycholic acid diffusion extracellular to periplasm
   deoxycholic acid [extracellular space] ⇌ deoxycholic acid [periplasm]

94. glycochenodeoxycholate diffusion extracellular to periplasm
   glycochenodeoxycholate [extracellular space] ⇌ glycochenodeoxycholate [periplasm]

95. 1,4-Dihydroxy-2-naphthoate diffusion extracellular to periplasm
   1,4-Dihydroxy-2-naphthoate [extracellular space] ⇌ 1,4-Dihydroxy-2-naphthoate [periplasm]

96. Transport of 1,4-Dihydroxy-2-naphthoate, hypothetical reaction, periplasmatic
   1,4-Dihydroxy-2-naphthoate [periplasm] ⇌ 1,4-Dihydroxy-2-naphthoate [cytosol]

97. 2-deoxy-D-ribose diffusion extracellular to periplasm
   2-deoxy-D-ribose [extracellular space] ⇌ 2-deoxy-D-ribose [periplasm]

98. Deoxyribose transport via ABC system, periplasmatic
   ATP [cytosol] + 2-deoxy-D-ribose [periplasm] + H2O [cytosol] → ADP [cytosol] + 2-deoxy-D-ribose [cytosol] + H+ [cytosol] + phosphate [cytosol]

99. etha[c] diffusion extracellular to periplasm
   Ethanolamine [extracellular space] ⇌ Ethanolamine [periplasm]

100. Ethanolamine transport in via proton symport, periplasmatic
   Ethanolamine [periplasm] + H+ [periplasm] → Ethanolamine [cytosol] + H+ [cytosol]

101. ethanol diffusion extracellular to periplasm
   Ethanol [extracellular space] ⇌ Ethanol [periplasm]

102. ethanol reversible transport via proton symport, periplasmatic
   Ethanol [periplasm] + H+ [periplasm] ⇌ Ethanol [cytosol] + H+ [cytosol]

103. Fe3+ diffusion extracellular to periplasm
   Fe3+ [extracellular space] ⇌ Fe3+ [periplasm]

104. iron (III) transport via ABC system, periplasmatic, EC 3.6.3.30
   ATP [cytosol] + Fe3+ [periplasm] + H2O [cytosol] → ADP [cytosol] + Fe3+ [cytosol] + H+ [cytosol] + phosphate [cytosol]

105. Folate diffusion extracellular to periplasm
   Folate [extracellular space] ⇌ Folate [periplasm]

106. Folate transport via ECF transporter, periplasmatic
   ATP [cytosol] + Folate [periplasm] + H2O [cytosol] → ADP [cytosol] + Folate [cytosol] + H+ [cytosol] + phosphate [cytosol]

107. Formate diffusion extracellular to periplasm
   Formate [extracellular space] ⇌ Formate [periplasm]

108. formate transport via diffusion, periplasmatic
   Formate [periplasm] ⇌ Formate [cytosol]

109. D-Fructose diffusion extracellular to periplasm
   D-Fructose [extracellular space] ⇌ D-Fructose [periplasm]

110. D-fructose transport via PEP:Pyr PTS, periplasmatic
   D-Fructose [periplasm] + Phosphoenolpyruvate [cytosol] → D-Fructose 1-phosphate [cytosol] + Pyruvate [cytosol]

111. Fumarate diffusion extracellular to periplasm
   Fumarate [extracellular space] ⇌ Fumarate [periplasm]

112. fumarate reversible transport via symport, periplasmatic
   Fumarate [periplasm] + H+ [periplasm] ⇌ Fumarate [cytosol] + H+ [cytosol]

113. galactitol diffusion extracellular to periplasm
   galactitol [extracellular space] ⇌ galactitol [periplasm]

114. Galactitol transport via PEP:Pyr PTS, periplasmatic
   galactitol [periplasm] + Phosphoenolpyruvate [cytosol] → Galactitol 1-phosphate [cytosol] + Pyruvate [cytosol]

115. D-Galactose diffusion extracellular to periplasm
   D-Galactose [extracellular space] ⇌ D-Galactose [periplasm]

116. D-galactose transport via ABC system, periplasmatic, EC 3.6.3.17
   ATP [cytosol] + D-Galactose [periplasm] + H2O [cytosol] → ADP [cytosol] + D-Galactose [cytosol] + H+ [cytosol] + phosphate [cytosol]

117. D-Glucosamine diffusion extracellular to periplasm
   D-Glucosamine [extracellular space] ⇌ D-Glucosamine [periplasm]

118. D-glucosamine transport via PEP:Pyr PTS, periplasmatic
   D-Glucosamine [periplasm] + Phosphoenolpyruvate [cytosol] → D-Glucosamine 6-phosphate [cytosol] + Pyruvate [cytosol]

119. glycolaldehyde diffusion extracellular to periplasm
   glycolaldehyde [extracellular space] ⇌ glycolaldehyde [periplasm]

120. Glycoaldehydye reversible transport, periplasmatic
   glycolaldehyde [periplasm] ⇌ glycolaldehyde [cytosol]

121. Glycocholate diffusion extracellular to periplasm
   glycocholate [extracellular space] ⇌ glycocholate [periplasm]

122. D-glucose diffusion extracellular to periplasm
   D-glucose [extracellular space] ⇌ D-glucose [periplasm]

123. D-glucose transport via PEP:Pyr PTS, periplasmatic
   D-glucose [periplasm] + Phosphoenolpyruvate [cytosol] → D-Glucose 6-phosphate [cytosol] + Pyruvate [cytosol]

124. L-glutamine diffusion extracellular to periplasm
   L-glutamine [extracellular space] ⇌ L-glutamine [periplasm]

125. L-glutamine reversible transport via proton symport, periplasmatic
   L-glutamine [periplasm] + H+ [periplasm] ⇌ L-glutamine [cytosol] + H+ [cytosol]

126. Glutarate diffusion extracellular to periplasm
   Glutarate [extracellular space] ⇌ Glutarate [periplasm]

127. Glutarate transport via proton symport, reversible, periplasmatic
   Glutarate [periplasm] + H+ [periplasm] ⇌ Glutarate [cytosol] + H+ [cytosol]

128. L-glutamate diffusion extracellular to periplasm
   L-glutamate [extracellular space] ⇌ L-glutamate [periplasm]

129. L-glutamate transport via proton symport, reversible, periplasmatic
   L-glutamate [periplasm] + H+ [periplasm] ⇌ L-glutamate [cytosol] + H+ [cytosol]

130. Major Facilitator (Mfs) Tcdb:2.A.18.6.3, periplasmatic
   L-glutamate [periplasm] + Sodium [periplasm] → L-glutamate [cytosol] + Sodium [cytosol]

131. Glycyl-L-asparagine diffusion extracellular to periplasm
   Glycyl-L-asparagine [extracellular space] ⇌ Glycyl-L-asparagine [periplasm]

132. Glycyl-L-asparagine transport via ABC system, periplasmatic
   ATP [cytosol] + Glycyl-L-asparagine [periplasm] + H2O [cytosol] → ADP [cytosol] + Glycyl-L-asparagine [cytosol] + H+ [cytosol] + phosphate [cytosol]

133. Glycyl-L-aspartate diffusion extracellular to periplasm
   Glycyl-L-aspartate [extracellular space] ⇌ Glycyl-L-aspartate [periplasm]

134. Glycyl-L-aspartate transport via ABC system, periplasmatic
   ATP [cytosol] + Glycyl-L-aspartate [periplasm] + H2O [cytosol] → ADP [cytosol] + Glycyl-L-aspartate [cytosol] + H+ [cytosol] + phosphate [cytosol]

135. Gly-Cys diffusion extracellular to periplasm
   Gly-Cys [extracellular space] ⇌ Gly-Cys [periplasm]

136. Gly-Cys ABC transporter, periplasmatic
   ATP [cytosol] + Gly-Cys [periplasm] + H2O [cytosol] → ADP [cytosol] + Gly-Cys [cytosol] + H+ [cytosol] + phosphate [cytosol]

137. Glycerol diffusion extracellular to periplasm
   Glycerol [extracellular space] ⇌ Glycerol [periplasm]

138. Glycerol Transport via Channel, periplasmatic
   Glycerol [cytosol] ⇌ Glycerol [periplasm]

139. Glycyl-L-glutamine diffusion extracellular to periplasm
   Glycyl-L-glutamine [extracellular space] ⇌ Glycyl-L-glutamine [periplasm]

140. Glycyl-L-glutamine transport via ABC system, periplasmatic
   ATP [cytosol] + Glycyl-L-glutamine [periplasm] + H2O [cytosol] → ADP [cytosol] + Glycyl-L-glutamine [cytosol] + H+ [cytosol] + phosphate [cytosol]

141. Glycyl-L-glutamate diffusion extracellular to periplasm
   Glycyl-L-glutamate [extracellular space] ⇌ Glycyl-L-glutamate [periplasm]

142. Glycyl-L-glutamate transport via ABC system, periplasmatic
   ATP [cytosol] + Glycyl-L-glutamate [periplasm] + H2O [cytosol] → ADP [cytosol] + Glycyl-L-glutamate [cytosol] + H+ [cytosol] + phosphate [cytosol]

143. Glycylleucine diffusion extracellular to periplasm
   Glycylleucine [extracellular space] ⇌ Glycylleucine [periplasm]

144. Transport of Glycylleucine by the Apical Pept1 Amino Acid Transporters, periplasmatic
   Glycylleucine [periplasm] + H+ [periplasm] → Glycylleucine [cytosol] + H+ [cytosol]

145. Glycyl-L-methionine diffusion extracellular to periplasm
   Glycyl-L-methionine [extracellular space] ⇌ Glycyl-L-methionine [periplasm]

146. Glycyl-L-methionine transport via ABC system, periplasmatic
   ATP [cytosol] + Glycyl-L-methionine [periplasm] + H2O [cytosol] → ADP [cytosol] + Glycyl-L-methionine [cytosol] + H+ [cytosol] + phosphate [cytosol]

147. Glycylphenylalanine diffusion extracellular to periplasm
   Glycylphenylalanine [extracellular space] ⇌ Glycylphenylalanine [periplasm]

148. Glycyl-L-phenylalanine transport via ABC system, periplasmatic
   ATP [cytosol] + Glycylphenylalanine [periplasm] + H2O [cytosol] → ADP [cytosol] + Glycylphenylalanine [cytosol] + H+ [cytosol] + phosphate [cytosol]

Subsystem: Transport, periplasmatic